A KEGG organism pathway
Organism: Roseovarius sp. THAF27 (Prokaryotes > Bacteria > Alphaproteobacteria > Roseovarius)
The steps and any description are KEGG's general ones. This genome's genes are matched to them by orthology.

Reaction sequence 1 (genes listed for only part of it)
1) L-Glutamate => 4-Aminobutanoate. Reaction R00261. No gene is listed for this step.
2) 4-Aminobutanoate <=> Succinate semialdehyde. 4-Aminobutanoate + Pyruvate <=> Succinate semialdehyde + L-Alanine (R10178, EC 2.6.1.96). Catalysed by 4-aminobutyrate---pyruvate transaminase: tpa5 (FIU89_15075).
3) Succinate semialdehyde => Succinate. Succinate semialdehyde + NAD+ + H2O <=> Succinate + NADH + H+ (R00713, EC 1.2.1.16). Catalysed by succinate-semialdehyde dehydrogenase / glutarate-semialdehyde dehydrogenase: davD (FIU89_00540), gabD2 (FIU89_03510), gabD4 (FIU89_05375), gabD5 (FIU89_11545), araE (FIU89_22105). Alternatively: Succinate semialdehyde + NADP+ + H2O <=> Succinate + NADPH + H+ (R00714, EC 1.2.1.16, 1.2.1.79). Catalysed by succinate-semialdehyde dehydrogenase / glutarate-semialdehyde dehydrogenase: davD, gabD2, gabD4, gabD5, araE.

Reaction sequence 2 (genes listed for only part of it)
1) Acetyl-CoA <=> Acetoacetyl-CoA. 2 Acetyl-CoA <=> CoA + Acetoacetyl-CoA (R00238, EC 2.3.1.9). Catalysed by acetyl-CoA C-acetyltransferase: thlA1 (FIU89_01670), fadA1 (FIU89_04595), thlA2 (FIU89_17575), phbA (FIU89_18285), bktB (FIU89_19610).
2) Acetoacetyl-CoA + Acetyl-CoA => (S)-3-Hydroxy-3-methylglutaryl-CoA. Reaction R01978. No gene is listed for this step.
3) (S)-3-Hydroxy-3-methylglutaryl-CoA => Acetoacetate + Acetyl-CoA. (S)-3-Hydroxy-3-methylglutaryl-CoA <=> Acetyl-CoA + Acetoacetate (R01360, EC 4.1.3.4). Catalysed by hydroxymethylglutaryl-CoA lyase: yngG (FIU89_12320).
4) Acetoacetate <=> (R)-3-Hydroxybutanoate. (R)-3-Hydroxybutanoate + NAD+ <=> Acetoacetate + NADH + H+ (R01361, EC 1.1.1.30). Catalysed by 3-hydroxybutyrate dehydrogenase: bdhA2 (FIU89_06235), bdhA3 (FIU89_10105).
5) From the product of step 3: Acetoacetate => Acetone. Reaction R01366. No gene is listed for this step.

Further reactions
- Acetoacetate <=> Acetoacetyl-CoA. Succinyl-CoA + Acetoacetate <=> Succinate + Acetoacetyl-CoA (R00410, EC 2.8.3.5). Catalysed by 3-oxoacid CoA-transferase subunit B: scoB (FIU89_05730).
- Acetoacetyl-CoA <=> Acetoacetate. Acetoacetyl-CoA + Acetate <=> Acetoacetate + Acetyl-CoA (R01359, EC 2.8.3.8). Catalysed by acetate CoA/acetoacetate CoA-transferase alpha subunit: scoA (FIU89_05735).
- Succinate <=> Fumarate. Quinone + Succinate <=> Hydroquinone + Fumarate (R02164, EC 1.3.5.1). Catalysed by succinate dehydrogenase flavoprotein subunit: sdhA (FIU89_19140); succinate dehydrogenase iron-sulfur subunit: sdhB (FIU89_19120); succinate dehydrogenase cytochrome b subunit: sdhC (FIU89_19150).
- (R)-Malate <=> Pyruvate. (R)-Malate + NAD+ <=> Pyruvate + CO2 + NADH + H+ (R00215, EC 1.1.1.83). Catalysed by tartrate dehydrogenase/decarboxylase / D-malate dehydrogenase: ttuC'1 (FIU89_05370).
- Pyruvate => (S)-2-Acetolactate. (S)-2-Acetolactate + CO2 <=> 2 Pyruvate (R00226, EC 2.2.1.6). Catalysed by acetolactate synthase I/II/III large subunit: ilvI (FIU89_10845), alsS (FIU89_19930); acetolactate synthase I/III small subunit: ilvH (FIU89_10850).
- (R)-Acetoin <=> (R,R)-Butane-2,3-diol. (R,R)-Butane-2,3-diol + NAD+ <=> (R)-Acetoin + NADH + H+ (R02946, EC 1.1.1.4). Catalysed by (R,R)-butanediol dehydrogenase / meso-butanediol dehydrogenase / diacetyl reductase: gutB (FIU89_05430).
- Diacetyl => (R)-Acetoin. (R)-Acetoin + NAD+ <=> Diacetyl + NADH + H+ (R02855, EC 1.1.1.303). Catalysed by (R,R)-butanediol dehydrogenase / meso-butanediol dehydrogenase / diacetyl reductase: gutB.
- Diacetyl => (S)-Acetoin. Diacetyl + NADH + H+ <=> (S)-Acetoin + NAD+ (R09078, EC 1.1.1.304). Catalysed by meso-butanediol dehydrogenase / (S,S)-butanediol dehydrogenase / diacetyl reductase: fabG6 (FIU89_09140).
- (S)-Acetoin <=> (S,S)-Butane-2,3-diol. (S,S)-Butane-2,3-diol + NAD+ <=> (S)-Acetoin + NADH + H+ (R03707, EC 1.1.1.76). Catalysed by meso-butanediol dehydrogenase / (S,S)-butanediol dehydrogenase / diacetyl reductase: fabG6.
- Butanal => Butanoyl-CoA. Butanal + CoA + NAD+ <=> Butanoyl-CoA + NADH + H+ (R01172, EC 1.2.1.10). Catalysed by acetaldehyde dehydrogenase (acetylating): adhE (FIU89_05095).
- Butanoyl-CoA <=> Butanoic acid. Butanoyl-CoA + Acetate <=> Butanoic acid + Acetyl-CoA (R01179, EC 2.8.3.8). Catalysed by acetate CoA/acetoacetate CoA-transferase alpha subunit: scoA.
- Crotonoyl-CoA <=> (S)-3-Hydroxybutanoyl-CoA. (S)-3-Hydroxybutanoyl-CoA <=> Crotonoyl-CoA + H2O (R03026, EC 4.2.1.150, 4.2.1.17). Catalysed by short-chain-enoyl-CoA hydratase: fadB3 (FIU89_17535), echA6 (FIU89_20890); 3-hydroxyacyl-CoA dehydrogenase / enoyl-CoA hydratase / 3-hydroxybutyryl-CoA epimerase: fadJ1 (FIU89_04585), fadJ2 (FIU89_17580).
- (S)-3-Hydroxybutanoyl-CoA <=> Acetoacetyl-CoA. (S)-3-Hydroxybutanoyl-CoA + NAD+ <=> Acetoacetyl-CoA + NADH + H+ (R01975, EC 1.1.1.35). Catalysed by 3-hydroxyacyl-CoA dehydrogenase / enoyl-CoA hydratase / 3-hydroxybutyryl-CoA epimerase: fadJ1, fadJ2; 3-hydroxyacyl-CoA dehydrogenase: fadB1 (FIU89_07305).
- (S)-3-Hydroxybutanoyl-CoA <=> Acetoacetyl-CoA. (S)-3-Hydroxybutanoyl-CoA + NADP+ <=> Acetoacetyl-CoA + NADPH + H+ (R01976, EC 1.1.1.157). Catalysed by 3-hydroxybutyryl-CoA dehydrogenase: mmgB (FIU89_16685).
- (S)-3-Hydroxybutanoyl-CoA <=> (R)-3-Hydroxybutanoyl-CoA (R03276, EC 5.1.2.3). Catalysed by 3-hydroxyacyl-CoA dehydrogenase / enoyl-CoA hydratase / 3-hydroxybutyryl-CoA epimerase: fadJ1, fadJ2.
- (R)-3-Hydroxybutanoyl-CoA <=> Acetoacetyl-CoA. (R)-3-Hydroxybutanoyl-CoA + NADP+ <=> Acetoacetyl-CoA + NADPH + H+ (R01977, EC 1.1.1.36). Catalysed by acetoacetyl-CoA reductase: phbB (FIU89_18275).
- (R)-3-Hydroxybutanoyl-CoA <=> Crotonoyl-CoA. (R)-3-Hydroxybutanoyl-CoA <=> Crotonoyl-CoA + H2O (R03027, EC 4.2.1.55). Catalysed by 3-hydroxybutyryl-CoA dehydratase: phaJ (FIU89_03005).
- (R)-3-Hydroxybutanoyl-CoA <=> Poly-beta-hydroxybutyrate. n (R)-3-Hydroxybutanoyl-CoA <=> Poly-beta-hydroxybutyrate + n CoA (R04254, EC 2.3.1.304). Catalysed by poly[(R)-3-hydroxyalkanoate] polymerase subunit PhaC: phbC (FIU89_12880).
- 2-Hydroxyglutarate <=> 2-Hydroxyglutaryl-CoA. Acetyl-CoA + 2-Hydroxyglutarate <=> Acetate + 2-Hydroxyglutaryl-CoA (R04000, EC 2.8.3.12). Catalysed by glutaconate CoA-transferase, subunit A: gctA (FIU89_08910); glutaconate CoA-transferase, subunit B: catJ (FIU89_08915).
- meso-2,3-Butanediol <=> (S)-Acetoin. meso-2,3-Butanediol + NAD+ <=> (S)-Acetoin + NADH + H+ (R10504, EC 1.1.1.-). Catalysed by (R,R)-butanediol dehydrogenase / meso-butanediol dehydrogenase / diacetyl reductase: gutB.
- meso-2,3-Butanediol <=> (R)-Acetoin. meso-2,3-Butanediol + NAD+ <=> (R)-Acetoin + NADH + H+ (R10505, EC 1.1.1.-). Catalysed by meso-butanediol dehydrogenase / (S,S)-butanediol dehydrogenase / diacetyl reductase: fabG6.

The pathway described above: Butanoate metabolism - Roseovarius sp. THAF27
KEGG pathway roh00650
Class: Metabolism > Carbohydrate metabolism
